Lactobacillus hominis DSM 23910 = CRBIP 24.179 (Tjmoutinho/Lactobacillus): Geraniol degradation
Organism: Lactobacillus hominis DSM 23910 = CRBIP 24.179
3 reactions and 1 gene.
The model file names no subsystems; reactions are grouped by the subsystem or pathway that their identifiers have in BiGG, VMH, KEGG or MetaCyc, so a group may be only a fragment of its pathway.

reaction | equation | compartment | EC | gene rule | PMID
rxn07875 | H2O + NAD + Geranial <=> NADH + 2 H+ + Geranic acid | cytosol | 1.2.1.-, 1.2.1.86 | 1423758_._3_._peg_._159 | -
rxn07876 | H2O + NAD + (R)-(+)-Citronellal <=> NADH + 2 H+ + Citronellate | cytosol | 1.2.1.- | 1423758_._3_._peg_._159 | -
rxn07885 | H2O + NAD + (S)-(-)-Citronellal <=> NADH + 2 H+ + Citronellate | cytosol | 1.2.1.- | 1423758_._3_._peg_._159 | -